One subsystem of SRR9206252.asm1 (Gibbons-Lab/2021_microbiome_course_data), a genome-scale metabolic model of an organism or community that the file does not name: 5 reactions and 4 genes.
The model file names no subsystems; reactions are grouped by the subsystem or pathway that their identifiers have in BiGG, VMH, KEGG or MetaCyc, so a group may be only a fragment of its pathway.

- Dehydroglycine + H2O + H+ => Glyoxylate + Ammonium in the cytosol. Dehydroglycine Hydratase, spontaneous (no gene).
- 2 Glyoxylate + H+ => 2-Hydroxy-3-oxopropanoate + CO2 in the cytosol. Glyoxalate carboligase (EC 4.1.1.47), encoded by k141_122_75.
- Glyoxylate + H+ + NADH => Glycolate + NAD+ in the cytosol. Glycolate dehydrogenase (NAD) (EC 1.1.1.26, 1.1.1.29, 1.1.1.79), encoded by k141_89_100 or k141_89_36.
- Glyoxylate + H+ + NADPH => Glycolate + NADP+ in the cytosol. Glycolate dehydrogenase (NADP) (EC 1.1.1.79), encoded by k141_89_36.
- ATP + (R)-Glycerate => 3-Phospho-D-glycerate + ADP + H+ in the cytosol. Glycerate kinase (EC 2.7.1.31), encoded by k141_35_149.

Genes: k141_122_75, k141_35_149, k141_89_100, k141_89_36

Subsystem: Glyoxylate Metabolism